Lysine metabolism in Salmonella enterica subsp enterica serovar Enteritidis str 77 0424
Subsystem of AGORA2 Salmonella enterica subsp enterica serovar Enteritidis str 77 0424, a genome-scale metabolic model of Salmonella enterica subsp enterica serovar Enteritidis str 77 0424, version 2.01. It holds 15 reactions and 12 genes.

- L-Aspartate 4-semialdehyde + Pyruvate <-> 4-hydroxy-tetrahydrodipicolinate + Water + proton in the cytosol. 4-hydroxy-tetrahydrodipicolinate synthase, encoded by 891411.3.1202.peg.
- 4-hydroxy-tetrahydrodipicolinate + proton + Nicotinamide adenine dinucleotide - reduced <-> Water + Nicotinamide adenine dinucleotide + 2,3,4,5-Tetrahydrodipicolinate in the cytosol. 4-hydroxy-tetrahydrodipicolinate reductase, encoded by 891411.3.975.peg.
- Water + Succinyl-CoA + 2,3,4,5-Tetrahydrodipicolinate -> Coenzyme A + N-Succinyl-2-L-amino-6-oxoheptanedioate in the cytosol. tetrahydrodipicolinate succinylase (EC 2.3.1.117), encoded by 891411.3.1141.peg.
- 2-Oxoglutarate + N-Succinyl-LL-2,6-diaminoheptanedioate <-> L-glutamate + N-Succinyl-2-L-amino-6-oxoheptanedioate in the cytosol. succinyldiaminopimelate transaminase (EC 2.6.1.17), encoded by 891411.3.2190_8.peg.
- 5-Aminopentanoate + 2-Oxoglutarate <-> L-glutamate + 5-Oxopentanoate in the cytosol. 5-aminopentanoate:2-oxoglutarate aminotransferase (EC 2.6.1.48), no gene assigned.
- Water + Nicotinamide adenine dinucleotide + 5-Oxopentanoate <-> Glutarate + 2 proton + Nicotinamide adenine dinucleotide - reduced in the cytosol. glutarate-semialdehyde:NAD+ oxidoreductase (EC 1.2.1.20), no gene assigned.
- ATP + Coenzyme A + Glutarate -> ADP + glutaryl-CoA(5-) + hydrogenphosphate in the cytosol. glutaryl-CoA synthetase (EC 6.2.1.6), no gene assigned.
- Water + N6-Acetyl-LL-2,6-diaminoheptanedioate <-> LL-2,6-Diaminoheptanedioate + Acetate in the cytosol. N-acetyl-L,L-diaminopimelate deacetylase (EC 3.5.1.47), encoded by 891411.3.43_17.peg.
- LL-2,6-Diaminoheptanedioate <-> meso-2,6-Diaminoheptanedioate in the cytosol. diaminopimelate epimerase (EC 5.1.1.7), encoded by SEEE0424_RS24180.
- meso-2,6-Diaminoheptanedioate + proton -> Carbon dioxide + L-lysine in the cytosol. diaminopimelate decarboxylase (EC 4.1.1.20), encoded by 891411.3.1340_21.peg or 891411.3.3161_21.peg.
- L-lysine <-> (3S)-3,6-Diaminohexanoate in the cytosol. Lysine 2,3-aminomutase (EC 5.4.3.2), encoded by SEEE0424_RS39810.
- proton + L-lysine -> 1,5-Diaminopentane + Carbon dioxide in the cytosol. lysine decarboxylase (EC 4.1.1.18), encoded by SEEE0424_RS36620 or SEEE0424_RS29275.
- 1,5-Diaminopentane + 2-Oxoglutarate -> L-glutamate + Water + proton + Piperideine in the cytosol. Cadaverine aminotranferase, no gene assigned.
- 2 Water + Nicotinamide adenine dinucleotide + Piperideine -> 5-Aminopentanoate + proton + Nicotinamide adenine dinucleotide - reduced in the cytosol. Piperideine dehydrogenase (EC 1.5.1), no gene assigned.
- Water + N-Succinyl-LL-2,6-diaminoheptanedioate -> LL-2,6-Diaminoheptanedioate + Succinate in the cytosol. succinyl-diaminopimelate desuccinylase (EC 3.5.1.18), encoded by 891411.3.1208.peg.